Path2Models BMID000000142294: Pyrimidine metabolism
Organism: Methanolobus psychrophilus R15
38 reactions and 41 genes.
The model assigns no subsystems; reactions are grouped by the KEGG pathway of their KEGG reaction, so a group may be only a fragment of its pathway. Arrows are two-way because the pipeline did not curate directions.

- UDP + ADP <=> ATP + UMP(2-) in the intracellular. ATP:UMP phosphotransferase (EC 2.7.4.14, 2.7.4.22, 2.7.4.25, 2.7.4.4), encoded by Mpsy_1927 or Mpsy_1120. KEGG R00158.
- H2O + UMP(2-) <=> uridine + phosphate in the intracellular. Uridine 5'-monophosphate phosphohydrolase (EC 3.1.3.1, 3.1.3.2, 3.1.3.25, 3.1.3.31, 3.1.3.5, 3.1.4.16), encoded by Mpsy_2337. KEGG R00963.
- H(+) + orotidine 5'-phosphate(3-) <=> CO(2) + UMP(2-) in the intracellular. orotidine-5'-phosphate carboxy-lyase (UMP-forming) (EC 4.1.1.23), encoded by Mpsy_0916. KEGG R00965.
- H(+) + diphosphate(3-) + UMP(2-) <=> UTP (3-) + H2O in the intracellular. Uridine triphosphate pyrophosphohydrolase (EC 3.1.3.31, 3.1.4.1, 3.6.1.19, 3.6.1.23, 3.6.1.8, 3.6.1.9), encoded by Mpsy_0986. KEGG R00662.
- diphosphate(3-) + A 3'-phosphopolynucleotide <=> UTP (3-) + A 3'-phosphopolynucleotide in the intracellular. UTP:RNA uridylyltransferase (EC 2.7.7.48, 2.7.7.52, 2.7.7.6), encoded by Mpsy_0879 or Mpsy_0880 or Mpsy_0971 or Mpsy_0972 or Mpsy_1005 or Mpsy_1006 or Mpsy_1007 or Mpsy_1008 or Mpsy_1009 or Mpsy_1111 or Mpsy_2113 or Mpsy_2732 or Mpsy_2774 or Mpsy_2331. KEGG R00443.
- A 3'-phosphopolynucleotide + CTP(3-) <=> diphosphate(3-) + A 3'-phosphopolynucleotide in the intracellular. CTP:RNA cytidylyltransferase (DNA-directed) (EC 2.7.7.48, 2.7.7.6), encoded by Mpsy_0879 or Mpsy_0880 or Mpsy_0971 or Mpsy_0972 or Mpsy_1005 or Mpsy_1006 or Mpsy_1007 or Mpsy_1008 or Mpsy_1009 or Mpsy_1111 or Mpsy_2113 or Mpsy_2732 or Mpsy_2774 or Mpsy_2331. KEGG R00442.
- orotate + 5-phosphoribosyl diphosphate <=> diphosphate(3-) + orotidine 5'-phosphate(3-) in the intracellular. Orotidine-5'-phosphate:diphosphate phospho-alpha-D-ribosyl-transferase (EC 2.4.2.10), encoded by Mpsy_1081 or Mpsy_1827. KEGG R01870.
- diphosphate(3-) + DNA <=> dCTP(3-) + DNA in the intracellular. Deoxycytidine triphosphate:DNA deoxynucleotidyltransferase (DNA-directed) (EC 2.7.7.7), encoded by Mpsy_0835 or Mpsy_1484 or Mpsy_1726 or Mpsy_2333. KEGG R00377.
- thioredoxin + CTP(3-) <=> thioredoxin disulfide + H2O + dCTP(3-) in the intracellular. 2'-Deoxyuridine 5'-triphosphate:oxydized-thioredoxin 2'-oxidoreductase (EC 1.17.4.2), encoded by Mpsy_2210. KEGG R02022.
- H(+) + ATP + dCDP <=> dCTP(3-) + ADP in the intracellular. ATP:dCDP phosphotransferase (EC 2.7.4.6), encoded by Mpsy_2860. KEGG R02326.
- H(+) + thioredoxin disulfide + NADPH <=> thioredoxin + NADP(+) in the intracellular. NADPH:oxidized-thioredoxin oxidoreductase (EC 1.6.4.5, 1.8.1.9), encoded by Mpsy_0863. KEGG R02016.
- thioredoxin disulfide + H2O + dUTP(3-) <=> UTP (3-) + thioredoxin in the intracellular. 2'-Deoxyuridine 5'-triphosphate:oxydized-thioredoxin 2'-oxidoreductase (EC 1.17.4.2), encoded by Mpsy_2210. KEGG R02023.
- H(+) + UDP + ATP <=> UTP (3-) + ADP in the intracellular. ATP:UDP phosphotransferase (EC 2.7.4.6), encoded by Mpsy_2860. KEGG R00156.
- 2 H(+) + CTP(3-) + ADP + phosphate <=> UTP (3-) + NH4(+) + ATP in the intracellular. UTP:ammonia ligase (ADP-forming) (EC 6.3.4.2), encoded by Mpsy_2605. KEGG R00571.
- H(+) + H2O + dCMP(2-) <=> NH4(+) + dUMP in the intracellular. dCMP aminohydrolase (EC 3.5.4.12, 3.5.4.14), encoded by Mpsy_2174. KEGG R01663.
- H2O + dUTP(3-) <=> H(+) + diphosphate(3-) + dUMP in the intracellular. dUTP nucleotidohydrolase (EC 3.6.1.19, 3.6.1.23), encoded by Mpsy_1445 or Mpsy_0986. KEGG R02100.
- dUDP + ADP <=> dUMP + ATP in the intracellular. ATP:dUMP phosphotransferase (EC 2.7.4.14, 2.7.4.22, 2.7.4.25, 2.7.4.4, 2.7.4.9, 2.7.4.-), encoded by Mpsy_1298. KEGG R02098.
- (6R)-5,10-methylenetetrahydrofolate + dUMP <=> dTMP + dihydrofolate(2-) in the intracellular. 5,10-Methylenetetrahydrofolate:dUMP C-methyltransferase (EC 2.1.1.45), encoded by Mpsy_2834. KEGG R02101.
- dTDP + ADP <=> dTMP + ATP in the intracellular. ATP:dTMP phosphotransferase (EC 2.7.4.12, 2.7.4.9), encoded by Mpsy_1298. KEGG R02094.
- H2O + dTMP <=> thymidine + phosphate in the intracellular. Thymidylate 5'-phosphohydrolase (EC 3.1.3.35, 3.1.3.5), encoded by Mpsy_2337. KEGG R01569.
- thymidine + phosphate <=> thymine + 2-deoxy-alpha-D-ribose 1-phosphate(2-) in the intracellular. thymidine:phosphate deoxy-alpha-D-ribosyltransferase (EC 2.4.2.2, 2.4.2.4), encoded by Mpsy_0111. KEGG R01570.
- 2'-deoxyuridine + phosphate <=> uracil + 2-deoxy-alpha-D-ribose 1-phosphate(2-) in the intracellular. deoxyuridine:orthophosphate 2-deoxy-D-ribosyltransferase (EC 2.4.2.1, 2.4.2.2, 2.4.2.23, 2.4.2.4), encoded by Mpsy_0111. KEGG R02484.
- diphosphate(3-) + DNA <=> dTTP(3-) + DNA in the intracellular. deoxythymidine triphosphate:DNA deoxynucleotidyltransferase (DNA-directed) (EC 2.7.7.7), encoded by Mpsy_0835 or Mpsy_1484 or Mpsy_1726 or Mpsy_2333. KEGG R00378.
- H(+) + dTDP + ATP <=> dTTP(3-) + ADP in the intracellular. ATP:dTDP phosphotransferase (EC 2.7.4.6), encoded by Mpsy_2860. KEGG R02093.
- 2 H(+) + CTP(3-) + ADP + L-glutamate + phosphate <=> UTP (3-) + H2O + ATP + L-glutamine zwitterion in the intracellular. UTP:L-glutamine amido-ligase (ADP-forming) (EC 6.3.4.2), encoded by Mpsy_2605. KEGG R00573.
- H2O + 2 ATP + L-glutamine zwitterion + bicarbonate <=> 2 H(+) + carbamoyl phosphate(2-) + 2 ADP + L-glutamate + phosphate in the intracellular. hydrogen-carbonate:L-glutamine amido-ligase (ADP-forming, carbamate-phosphorylating) (EC 6.3.5.5), encoded by Mpsy_2361 or Mpsy_2934 or Mpsy_2935. KEGG R00575.
- H(+) + N-carbamoyl-L-aspartate(2-) + phosphate <=> carbamoyl phosphate(2-) + L-aspartate(1-) in the intracellular. carbamoyl-phosphate:L-aspartate carbamoyltransferase (EC 2.1.3.2), encoded by Mpsy_1397 or Mpsy_1398. KEGG R01397.
- orotate + succinate(2-) <=> (S)-dihydroorotate + fumarate(2-) in the intracellular. (S)-dihydroorotate:fumarate oxidoreductase (EC 1.3.98.1), encoded by Mpsy_2486. KEGG R01867.
- H2O + (S)-dihydroorotate <=> H(+) + N-carbamoyl-L-aspartate(2-) in the intracellular. (S)-dihydroorotate amidohydrolase (EC 3.5.2.3), encoded by Mpsy_1478. KEGG R01993.
- orotate + a quinol <=> a quinone + (S)-dihydroorotate in the intracellular. (S)-dihydroorotate:quinone oxidoreductase (EC 1.3.5.2), encoded by Mpsy_2486. KEGG R01868.
- H(+) + NADH(2-) + orotate <=> (S)-dihydroorotate + NAD(+) in the intracellular. (S)-dihydroorotate:NAD+ oxidoreductase (EC 1.3.1.14, 1.3.3.2, 1.3.99.11), encoded by Mpsy_2486. KEGG R01869.
- H(+) + CDP + ATP <=> CTP(3-) + ADP in the intracellular. ATP:CDP phosphotransferase (EC 2.7.4.3, 2.7.4.6), encoded by Mpsy_2860. KEGG R00570.
- CDP + ADP <=> ATP + CMP in the intracellular. ATP:CMP phosphotransferase (EC 2.7.4.14, 2.7.4.25, 2.7.4.3), encoded by Mpsy_1120. KEGG R00512.
- H2O + CMP <=> cytidine + phosphate in the intracellular. Cytidine-5'-monophosphate phosphohydrolase (EC 3.1.3.1, 3.1.3.2, 3.1.3.5), encoded by Mpsy_2337. KEGG R00511.
- dCDP + ADP <=> dCMP(2-) + ATP in the intracellular. ATP:dCMP phosphotransferase (EC 2.7.4.14, 2.7.4.25, 2.7.4.-), encoded by Mpsy_1120. KEGG R01665.
- H2O + dCMP(2-) <=> 2'-deoxycytidine + phosphate in the intracellular. 2'-Deoxycytidine 5'-monophosphate phosphohydrolase (EC 3.1.3.-, 3.1.3.5), encoded by Mpsy_2337. KEGG R01664.
- H2O + dCDP <=> H(+) + dCMP(2-) + phosphate in the intracellular. dCDP nucleotidohydrolase (EC 3.6.1.12, 3.6.1.15, 3.6.1.19, 3.6.1.6, 3.6.1.9), encoded by Mpsy_1120. KEGG R01667.
- H(+) + ATP + dUDP <=> dUTP(3-) + ADP in the intracellular. ATP:dUDP phosphotransferase (EC 2.7.4.6), encoded by Mpsy_2860. KEGG R02331.